A KEGG organism pathway
Organism: Candidatus Liberibacter asiaticus gxpsy (Prokaryotes > Bacteria > Alphaproteobacteria > Liberibacter)
Derived from the reference map by orthology, which does not show that the pathway is active here.

Reaction sequence 1 (genes listed for only part of it):
1) L-Glutamate => L-Glutamyl-tRNA(Glu). tRNA(Glu) + L-Glutamate + ATP <=> L-Glutamyl-tRNA(Glu) + Diphosphate + AMP (R05578, EC 6.1.1.17). Catalysed by glutamyl-tRNA synthetase: gltX (WSI_04925).
2) L-Glutamyl-tRNA(Glu) => (S)-4-Amino-5-oxopentanoate. Reaction R04109. No gene is listed for this step.
3) (S)-4-Amino-5-oxopentanoate => 5-Aminolevulinate. Reaction R02272. No gene is listed for this step.
4) 5-Aminolevulinate => Porphobilinogen. 2 5-Aminolevulinate <=> Porphobilinogen + 2 H2O (R00036, EC 4.2.1.24). Catalysed by porphobilinogen synthase: WSI_01100.
5) Porphobilinogen => Hydroxymethylbilane. 4 Porphobilinogen + H2O <=> Hydroxymethylbilane + 4 Ammonia (R00084, EC 2.5.1.61). Catalysed by hydroxymethylbilane synthase: WSI_04525.
6) Hydroxymethylbilane => Uroporphyrinogen III. Hydroxymethylbilane <=> Uroporphyrinogen III + H2O (R03165, EC 4.2.1.75). Catalysed by uroporphyrinogen-III synthase: WSI_04515.
7) Uroporphyrinogen III => Coproporphyrinogen III. Uroporphyrinogen III <=> Coproporphyrinogen III + 4 CO2 (R03197, EC 4.1.1.37). Catalysed by uroporphyrinogen decarboxylase: WSI_01900.
8) Coproporphyrinogen III => Protoporphyrinogen IX. Coproporphyrinogen III + Oxygen <=> Protoporphyrinogen IX + 2 CO2 + 2 H2O (R03220, EC 1.3.3.3). Catalysed by coproporphyrinogen III oxidase: WSI_04705.
9) Protoporphyrinogen IX => Protoporphyrin. Protoporphyrinogen IX + 3 Acceptor <=> Protoporphyrin + 3 Reduced acceptor (R12605, EC 1.3.99.-). Catalysed by protoporphyrinogen IX oxidase: WSI_01905.
10) Protoporphyrin => Heme. Protoporphyrin + Fe2+ <=> Heme + 2 H+ (R00310, EC 4.98.1.1). Catalysed by protoporphyrin/coproporphyrin ferrochelatase: WSI_00330.

Further reactions:
* Coproporphyrin III => Fe-coproporphyrin III. Fe-coproporphyrin III + 2 H+ <=> Coproporphyrin III + Fe2+ (R11329, EC 4.99.1.9). Catalysed by protoporphyrin/coproporphyrin ferrochelatase: WSI_00330.
* Glycine => 5-Aminolevulinate. Succinyl-CoA + Glycine <=> 5-Aminolevulinate + CoA + CO2 (R00830, EC 2.3.1.37). Catalysed by 5-aminolevulinate synthase: WSI_02940.
* Uroporphyrinogen I => Coproporphyrinogen I. Uroporphyrinogen I <=> Coproporphyrinogen I + 4 CO2 (R04972, EC 4.1.1.37). Catalysed by uroporphyrinogen decarboxylase: WSI_01900.
* Heme => Heme O. Heme + H2O + trans,trans-Farnesyl diphosphate <=> Heme O + Diphosphate (R07411, EC 2.5.1.141). Catalysed by heme o synthase: WSI_01135.

The pathway described above: Porphyrin metabolism - Candidatus Liberibacter asiaticus gxpsy
KEGG pathway laa00860
Class: Metabolism > Metabolism of cofactors and vitamins

Porphyrins are a group of chemical compounds with the backbone ring structure consisting of four linked pyrrole units. Metal complexes of porphyrins, as well as those of corrinoids with the one-carbon shorter ring structure, play important biological roles. They include iron-containing heme, magnesium-containing chlorophyll, nickel-containing coenzyme F430 and cobalt-containing cobamide (such as vitamin B12 coenzyme) as shown in this map.
